A KEGG organism pathway
Organism: Geobacillus sp. LC300 (Prokaryotes > Bacteria > Bacilli > Geobacillus)
The steps and any description are KEGG's general ones. This genome's genes are matched to them by orthology.
Only part of this genome's gene assignments is listed here.

[Reaction sequence 1]
1) Carbamoyl phosphate + L-Ornithine => L-Citrulline. Carbamoyl phosphate + L-Ornithine <=> Orthophosphate + L-Citrulline (R01398, EC 2.1.3.3). Catalysed by ornithine carbamoyltransferase: IB49_14310.
2) L-Citrulline + L-Aspartate => N-(L-Arginino)succinate. ATP + L-Citrulline + L-Aspartate <=> AMP + Diphosphate + N-(L-Arginino)succinate (R01954, EC 6.3.4.5). Catalysed by argininosuccinate synthase: IB49_05670.
3) N-(L-Arginino)succinate => L-Arginine + Fumarate. N-(L-Arginino)succinate <=> Fumarate + L-Arginine (R01086, EC 4.3.2.1). Catalysed by argininosuccinate lyase: IB49_05665.

[Reaction sequence 2 (genes listed for only part of it)]
1) Ammonia => L-Glutamine. ATP + L-Glutamate + Ammonia <=> ADP + Orthophosphate + L-Glutamine (R00253, EC 6.3.1.2). Catalysed by glutamine synthetase: IB49_00155, IB49_16875.
2) L-Glutamine => Carbamoyl phosphate. 2 ATP + L-Glutamine + HCO3- + H2O <=> 2 ADP + Orthophosphate + L-Glutamate + Carbamoyl phosphate (R00575, EC 6.3.5.5). Catalysed by carbamoyl-phosphate synthase large subunit: IB49_16005; carbamoyl-phosphate synthase small subunit: IB49_14300, IB49_16000.
3) Carbamoyl phosphate => L-Citrulline. Reaction R01398 (IB49_14310), as in step 1 of reaction sequence 1.
4) L-Citrulline => N-(L-Arginino)succinate. Reaction R01954 (IB49_05670), as in step 2 of reaction sequence 1.
5) N-(L-Arginino)succinate => L-Arginine. Reaction R01086 (IB49_05665), as in step 3 of reaction sequence 1.
6) L-Arginine => CO2 + Ammonia. Reaction R13308.

[Further reactions]
  L-Glutamate => N-Acetyl-L-glutamate. Acetyl-CoA + L-Glutamate <=> CoA + N-Acetyl-L-glutamate (R00259, EC 2.3.1.1). Catalysed by amino-acid N-acetyltransferase: IB49_08965; glutamate N-acetyltransferase / amino-acid N-acetyltransferase: IB49_14285.
  N-Acetylornithine <=> L-Ornithine. N-Acetylornithine + L-Glutamate <=> L-Ornithine + N-Acetyl-L-glutamate (R02282, EC 2.3.1.35). Catalysed by glutamate N-acetyltransferase / amino-acid N-acetyltransferase: IB49_14285.
  L-Arginine => L-Ornithine + Urea. L-Arginine + H2O <=> L-Ornithine + Urea (R00551, EC 3.5.3.1). Catalysed by arginase: IB49_11090.
  L-Glutamate <=> Ammonia. L-Glutamate + NAD+ + H2O <=> 2-Oxoglutarate + Ammonia + NADH + H+ (R00243, EC 1.4.1.2). Catalysed by glutamate dehydrogenase: IB49_02960.
  L-Arginine <=> L-Citrulline. 2 L-Arginine + 3 Reduced flavodoxin + 4 Oxygen <=> 2 L-Citrulline + 2 Nitric oxide + 3 Oxidized flavodoxin + 4 H2O (R11711, EC 1.14.14.47). Catalysed by nitric-oxide synthase, bacterial: IB49_00320.
  L-Glutamine => Ammonia. L-Glutamine + H2O <=> L-Glutamate + Ammonia (R00256, EC 3.5.1.2, 6.3.5.5). Catalysed by glutaminase: IB49_02335; carbamoyl-phosphate synthase large subunit: IB49_16005; carbamoyl-phosphate synthase small subunit: IB49_14300, IB49_16000; phosphoribosylformylglycinamidine synthase subunit PurQ / glutaminase: IB49_11725.
  Urea => Ammonia + HCO3-. Urea + 2 H2O <=> HCO3- + 2 Ammonia (R13420, EC 3.5.1.5). Catalysed by urease subunit alpha: ureC (IB49_01525); urease subunit beta: IB49_01530; urease subunit gamma: IB49_01535.
  2-Oxoglutarate => L-Glutamate. L-Aspartate + 2-Oxoglutarate <=> Oxaloacetate + L-Glutamate (R00355, EC 2.6.1.1). Catalysed by aspartate aminotransferase: IB49_02630.

Name of this pathway: Arginine biosynthesis - Geobacillus sp. LC300
KEGG pathway gel00220
Class: Metabolism > Amino acid metabolism

[Modules complete in this genome]
  Arginine biosynthesis, ornithine => arginine (M00844)
